EciJR904TKs_sbml2_fluxbounds-fixed-v1 (JBEI/limitfluxtocore): Folate Metabolism
Organism: Escherichia coli str. K-12 substr. MG1655
7 reactions and 9 genes.
The model file names no subsystems; reactions are grouped by the subsystem or pathway that their identifiers have in BiGG, VMH, KEGG or MetaCyc, so a group may be only a fragment of its pathway.

reaction | equation | compartment | EC | gene rule | PMID
DHNPA2: dihydroneopterin aldolase | Dihydroneopterin => 6 hydroxymethyl dihydropterin + Glycolaldehyde | cytosol | - | folB | -
GCALDD: Glycolaldehyde dehydrogenase | H2O + Glycolaldehyde + NAD+ => Glycolate + 2 H + Nicotinamide adenine dinucleotide reduced | cytosol | 1.2.1.21 | aldA | -
FTHFD: formyltetrahydrofolate deformylase | 10 Formyltetrahydrofolate + H2O => Formate + H + 5 6 7 8 Tetrahydrofolate | cytosol | 3.5.1.10 | purU | - Closed in the default model.
GLYCL: Glycine Cleavage System | 5 6 7 8 Tetrahydrofolate + NAD+ + Glycine => Ammonium + 5 10 Methylenetetrahydrofolate + Nicotinamide adenine dinucleotide reduced + CO2 | cytosol | 1.4.4.2, 1.8.1.4, 2.1.2.10 | gcvH and gcvP and gcvT and lpd | -
MTHFD: methylenetetrahydrofolate dehydrogenase NADP | NADP+ + 5 10 Methylenetetrahydrofolate <=> H + 5 10 Methenyltetrahydrofolate + Nicotinamide adenine dinucleotide phosphate reduced | cytosol | 1.5.1.5 | folD | -
MTHFC: methenyltetrahydrofolate cyclohydrolase | H2O + 5 10 Methenyltetrahydrofolate <=> 10 Formyltetrahydrofolate | cytosol | 1.5.1.15, 3.5.4.9 | folD | -
MTHFR2: 5 10 methylenetetrahydrofolate reductase NADH | 5 10 Methylenetetrahydrofolate + Nicotinamide adenine dinucleotide reduced + H => NAD+ + 5 Methyltetrahydrofolate | cytosol | 1.5.1.20 | metF | -

Genes: folB, purU, aldA, gcvH, gcvP, gcvT, lpd, folD, metF